# Cardiolipin Biosynthesis CL(20:3(11Z,14Z,17Z)/20:4(5Z,8Z,11Z,14Z)/20:2(11Z,14Z)/16:0) (SMP0336084)

Organism: Mus musculus
Category: Metabolite Pathway / Metabolic

## Summary
Cardiolipin (CL) is an important component of the inner mitochondrial membrane where it constitutes about 20% of the total lipid composition. It is essential for the optimal function of numerous enzymes that are involved in mitochondrial energy metabolism (Wikipedia). Cardiolipin biosynthesis occurs mainly in the mitochondria, but there also exists an alternative synthesis route for CDP-diacylglycerol that takes place in the endoplasmic reticulum. This second route may supplement this pathway. All membrane-localized enzymes are coloured dark green in the image. First, dihydroxyacetone phosphate (or glycerone phosphate) from glycolysis is used by the cytosolic enzyme glycerol-3-phosphate dehydrogenase [NAD(+)] to synthesize sn-glycerol 3-phosphate. Second, the mitochondrial outer membrane enzyme glycerol-3-phosphate acyltransferase esterifies an acyl-group to the sn-1 position of sn-glycerol 3-phosphate to form 1-acyl-sn-glycerol 3-phosphate (lysophosphatidic acid or LPA). Third, the enzyme 1-acyl-sn-glycerol-3-phosphate acyltransferase converts LPA into phosphatidic acid (PA or 1,2-diacyl-sn-glycerol 3-phosphate) by esterifying an acyl-group to the sn-2 position of the glycerol backbone. PA is then transferred to the inner mitochondrial membrane to continue cardiolipin synthesis. Fourth, magnesium-dependent phosphatidate cytidylyltransferase catalyzes the conversion of PA into CDP-diacylglycerol. Fifth, CDP-diacylglycerol--glycerol-3-phosphate 3-phosphatidyltransferase synthesizes phosphatidylglycerophosphate (PGP). Sixth, phosphatidylglycerophosphatase and protein-tyrosine phosphatase dephosphorylates PGP to form phosphatidylglycerol (PG). Last, cardiolipin synthase catalyzes the synthesis of cardiolipin by transferring a phosphatidyl group from a second CDP-diacylglycerol to PG. It requires a divalent metal cation cofactor.

## References
PMID 3027100, PMID 3755721, PMID 3015943, PMID 1721057, PMID 16682971, PMID 16141072